One subsystem of 1262784.0 (lanl/friendlyNets), a genome-scale metabolic model of Clostridium sp. CAG:245: 6 reactions and 2 genes.
The model file names no subsystems; reactions are grouped by the subsystem or pathway that their identifiers have in BiGG, VMH, KEGG or MetaCyc, so a group may be only a fragment of its pathway.

1. 5,10-methylenetetrahydrofolate:NADP+ oxidoreductase, EC 1.5.1.5
   5-10-Methylenetetrahydrofolate + NADP ⇌ 5-10-Methenyltetrahydrofolate + NADPH  (cytosol)
   Genes: CDA59051.1

2. 5,10-Methenyltetrahydrofolate 5-hydrolase(decyclizing), EC 3.5.4.9
   H2O + 5-10-Methenyltetrahydrofolate ⇌ 10-Formyltetrahydrofolate + H+  (cytosol)
   Genes: CDA59051.1

3. 5-methyltetrahydrofolate:NAD+ oxidoreductase, EC 1.5.1.20
   NADH + H+ + 5-10-Methylenetetrahydrofolate → NAD + 5-Methyltetrahydrofolate  (cytosol)

4. Dihydrofolate:NADP+ oxidoreductase, EC 1.5.1.3
   Folate + NADPH + H+ → Dihydrofolate + NADP  (cytosol)

5. 5,6,7,8-Tetrahydrofolate:NADP+ oxidoreductase, EC 1.5.1.3
   NADPH + H+ + Dihydrofolate → NADP + Tetrahydrofolate  (cytosol)

6. Formate:tetrahydrofolate ligase (ADP-forming), EC 6.3.4.3
   Tetrahydrofolate + ATP + Formate → ADP + Phosphate + 10-Formyltetrahydrofolate  (cytosol)
   Genes: CDA58861.1

Subsystem: One carbon pool by folate